Cardiolipin Biosynthesis CL(11:0/11:0/i-15:0/i-17:0) (SMP0606742)

Organism: Rattus norvegicus
Category: Metabolite Pathway / Metabolic
Propagated by homology from SMP0182872

Summary:
Cardiolipin (CL) is an important component of the inner mitochondrial membrane where it constitutes about 20% of the total lipid composition. It is essential for the optimal function of numerous enzymes that are involved in mitochondrial energy metabolism (Wikipedia). Cardiolipin biosynthesis occurs mainly in the mitochondria, but there also exists an alternative synthesis route for CDP-diacylglycerol that takes place in the endoplasmic reticulum. This second route may supplement this pathway. All membrane-localized enzymes are coloured dark green in the image. First, dihydroxyacetone phosphate (or glycerone phosphate) from glycolysis is used by the cytosolic enzyme glycerol-3-phosphate dehydrogenase [NAD(+)] to synthesize sn-glycerol 3-phosphate. Second, the mitochondrial outer membrane enzyme glycerol-3-phosphate acyltransferase esterifies an acyl-group to the sn-1 position of sn-glycerol 3-phosphate to form 1-acyl-sn-glycerol 3-phosphate (lysophosphatidic acid or LPA). Third, the enzyme 1-acyl-sn-glycerol-3-phosphate acyltransferase converts LPA into phosphatidic acid (PA or 1,2-diacyl-sn-glycerol 3-phosphate) by esterifying an acyl-group to the sn-2 position of the glycerol backbone. PA is then transferred to the inner mitochondrial membrane to continue cardiolipin synthesis. Fourth, magnesium-dependent phosphatidate cytidylyltransferase catalyzes the conversion of PA into CDP-diacylglycerol. Fifth, CDP-diacylglycerol--glycerol-3-phosphate 3-phosphatidyltransferase synthesizes phosphatidylglycerophosphate (PGP). Sixth, phosphatidylglycerophosphatase and protein-tyrosine phosphatase dephosphorylates PGP to form phosphatidylglycerol (PG). Last, cardiolipin synthase catalyzes the synthesis of cardiolipin by transferring a phosphatidyl group from a second CDP-diacylglycerol to PG. It requires a divalent metal cation cofactor.

References:
PMID 15057822, PMID 22673903, PMID 15489334, PMID 15632090